matlab_r5 (LabFisUFV/lista-GEM): Starch and sucrose metabolism
Organism: Yarrowia lipolytica CLIB122
19 reactions and 26 genes.

- H2O + trehalose → 2 D-glucose in the vacuole. alpha,alpha-trehalase (EC 3.2.1.28), encoded by YALI0E07744g. Reaction included due to orthology with S. cerevisiae gene, added by getModelFromHomology
- (1-3)-beta-D-glucan + H2O → D-glucose in the extracellular. exo-1,3-beta-glucan glucohydrase (EC 3.2.1.58, 3.2.1.6), encoded by YALI0B03564g or YALI0B17996g or YALI0F05390g. Reaction included due to orthology and bidirectional BLAST with S. cerevisiae gene, added by getModelFromHomology
- glycogen + H2O → D-glucose in the vacuole. glucan 1,4-alpha-glucosidase, vacuole (EC 3.2.1.3), encoded by YALI0E05203g. Reaction included due to orthology with S. cerevisiae gene, added by getModelFromHomology
- ATP + D-fructose → ADP + D-fructose 6-phosphate + H+ in the cytoplasm. hexokinase (D-fructose:ATP) (EC 2.7.1.1), encoded by YALI0B22308g. Reaction included due to bidirectional BLAST with S. cerevisiae gene, added by getModelFromHomology
- D-glucose 6-phosphate ⇌ D-fructose 6-phosphate in the cytoplasm. glucose-6-phosphate isomerase (EC 5.3.1.9), encoded by YALI0F07711g. Reaction included due to orthology and bidirectional BLAST with S. cerevisiae gene, added by getModelFromHomology
- ATP + D-mannose → ADP + D-mannose 6-phosphate + H+ in the cytoplasm. hexokinase (D-mannose:ATP) (EC 2.7.1.1), encoded by YALI0B22308g. Reaction included due to bidirectional BLAST with S. cerevisiae gene, added by getModelFromHomology
- alpha-D-ribose 1-phosphate ⇌ ribose-5-phosphate in the cytoplasm. phosphopentomutase (EC 5.4.2.2, 5.4.2.7), encoded by YALI0E02090g or YALI0E02244g. Reaction included due to orthology and bidirectional BLAST with S. cerevisiae gene, added by getModelFromHomology
- H2O + sucrose → D-fructose + D-glucose in the extracellular. sucrose hydrolyzing enxyme (EC 3.2.1.26), encoded by YALI0E26719g. Reaction included due to orthology and bidirectional BLAST with S. cerevisiae gene, added by getModelFromHomology
- H2O + cellobiose → 2 D-glucose in the cytoplasm. cellobiose glucohydrolase (EC 3.2.1.21), encoded by YALI0F01672g or YALI0D18381g or YALI0B14289g. Reaction included from KEGG
- ATP + D-glucose → ADP + D-glucose 6-phosphate + H+ in the cytoplasm. hexokinase (D-glucose:ATP) (EC 2.7.1.1, 2.7.1.2), encoded by YALI0B22308g or YALI0E15488g. Reaction included due to bidirectional BLAST with S. cerevisiae gene, added by getModelFromHomology
- D-glucose 6-phosphate + UDP-D-glucose → alpha,alpha-trehalose 6-phosphate + H+ + UDP in the cytoplasm. alpha,alpha-trehalose-phosphate synthase (UDP-forming) (EC 2.4.1.15, 3.1.3.12), encoded by YALI0E14685g and YALI0D14476g and YALI0E31086g. Reaction included due to orthology and bidirectional BLAST with S. cerevisiae gene, added by getModelFromHomology, manual curated grRules
- alpha,alpha-trehalose 6-phosphate + H2O → phosphate + trehalose in the cytoplasm. trehalose-phosphatase (EC 2.4.1.15, 3.1.3.12), encoded by YALI0E14685g and YALI0D14476g and YALI0E31086g. Reaction included due to orthology and bidirectional BLAST with S. cerevisiae gene, added by getModelFromHomology, manual curated grRules
- H2O + trehalose → 2 D-glucose in the cytoplasm. alpha,alpha-trehalase (EC 3.2.1.28), encoded by YALI0D15598g. Reaction included due to orthology and bidirectional BLAST with S. cerevisiae gene, added by getModelFromHomology
- D-glucose 6-phosphate ⇌ D-glucose 1-phosphate in the cytoplasm. phosphoglucomutase (EC 5.4.2.2), encoded by YALI0E02090g. Reaction included due to orthology and bidirectional BLAST with S. cerevisiae gene, added by getModelFromHomology
- D-glucose 1-phosphate + H+ + UTP ⇌ diphosphate + UDP-D-glucose in the cytoplasm. UTP-glucose-1-phosphate uridylyltransferase (EC 2.7.7.9), encoded by YALI0A02310g. Reaction included due to orthology and bidirectional BLAST with S. cerevisiae gene, added by getModelFromHomology
- UDP-D-glucose [cytoplasm] → (1-3)-beta-D-glucan [cell envelope] + H+ [cytoplasm] + UDP [cytoplasm]. 1,3-beta-glucan synthase (EC 2.4.1.34), encoded by YALI0C01411g or YALI0E21021g.
- H2O + UDP-D-glucose → glycogen + H+ + UDP in the cytoplasm. glycogen (starch) synthase (EC 2.4.1.11, 2.4.1.186), encoded by (YALI0C21065g and YALI0F18502g) or (YALI0F08723g and YALI0F18502g). Reaction included due to orthology and bidirectional BLAST with S. cerevisiae gene, added by getModelFromHomology, manual curated grRules
- glycogen + H2O → D-glucose in the cytoplasm. glucan 1,4-alpha-glucosidase (EC 2.4.1.25, 3.2.1.33), encoded by YALI0A19074g. Reaction included due to orthology and bidirectional BLAST with S. cerevisiae gene, added by getModelFromHomology
- glycogen + phosphate → D-glucose 1-phosphate in the cytoplasm. glycogen phosphorylase (EC 2.4.1.1), encoded by YALI0F04169g. Reaction included due to orthology and bidirectional BLAST with S. cerevisiae gene, added by getModelFromHomology